Cardiolipin Biosynthesis CL(18:0/22:6(4Z,7Z,10Z,13Z,16Z,19Z)/22:5(7Z,10Z,13Z,16Z,19Z)/20:4(5Z,8Z,11Z,14Z)) (SMP0651664)

Organism: Rattus norvegicus
Category: Metabolite Pathway / Metabolic

Summary:
Cardiolipin (CL) is an important component of the inner mitochondrial membrane where it constitutes about 20% of the total lipid composition. It is essential for the optimal function of numerous enzymes that are involved in mitochondrial energy metabolism (Wikipedia). Cardiolipin biosynthesis occurs mainly in the mitochondria, but there also exists an alternative synthesis route for CDP-diacylglycerol that takes place in the endoplasmic reticulum. This second route may supplement this pathway. All membrane-localized enzymes are coloured dark green in the image. First, dihydroxyacetone phosphate (or glycerone phosphate) from glycolysis is used by the cytosolic enzyme glycerol-3-phosphate dehydrogenase [NAD(+)] to synthesize sn-glycerol 3-phosphate. Second, the mitochondrial outer membrane enzyme glycerol-3-phosphate acyltransferase esterifies an acyl-group to the sn-1 position of sn-glycerol 3-phosphate to form 1-acyl-sn-glycerol 3-phosphate (lysophosphatidic acid or LPA). Third, the enzyme 1-acyl-sn-glycerol-3-phosphate acyltransferase converts LPA into phosphatidic acid (PA or 1,2-diacyl-sn-glycerol 3-phosphate) by esterifying an acyl-group to the sn-2 position of the glycerol backbone. PA is then transferred to the inner mitochondrial membrane to continue cardiolipin synthesis. Fourth, magnesium-dependent phosphatidate cytidylyltransferase catalyzes the conversion of PA into CDP-diacylglycerol. Fifth, CDP-diacylglycerol--glycerol-3-phosphate 3-phosphatidyltransferase synthesizes phosphatidylglycerophosphate (PGP). Sixth, phosphatidylglycerophosphatase and protein-tyrosine phosphatase dephosphorylates PGP to form phosphatidylglycerol (PG). Last, cardiolipin synthase catalyzes the synthesis of cardiolipin by transferring a phosphatidyl group from a second CDP-diacylglycerol to PG. It requires a divalent metal cation cofactor.

References:
PMID 15057822, PMID 22673903, PMID 15489334, PMID 15632090